Threonine and Lysine Metabolism in an organism or community that the file does not name
Subsystem of iECBD_1354 (pascalaldo/bigg_models_data), a genome-scale metabolic model of an organism or community that the file does not name. It holds 17 reactions and 17 genes.
The model file names no subsystems; reactions are grouped by the subsystem or pathway that their identifiers have in BiGG, VMH, KEGG or MetaCyc, so a group may be only a fragment of its pathway.

reaction | equation | compartment | EC | gene rule | PMID
ASPK: aspartate kinase | L-Aspartate + ATP ⇌ 4-Phospho-L-aspartate + ADP | cytosol | 2.7.2.4 | ECBD_3616 or ECBD_4083 or ECBD_4013 | -
ASAD: aspartate-semialdehyde dehydrogenase | L-Aspartate 4-semialdehyde + Nicotinamide adenine dinucleotide phosphate + Phosphate ⇌ 4-Phospho-L-aspartate + H+ + Nicotinamide adenine dinucleotide phosphate - reduced | cytosol | 1.2.1.11 | ECBD_0309 | -
ATHRDHr: L-allo-threonine dehydrogenase | L-Allo-threonine + Nicotinamide adenine dinucleotide phosphate ⇌ L-2-Amino-3-oxobutanoate + H+ + Nicotinamide adenine dinucleotide phosphate - reduced | cytosol | 1.1.1.381 | ECBD_2100 | -
AOBUTDs: L-2-amino-3-oxobutanoate decarboxylation (spontaneous) | L-2-Amino-3-oxobutanoate + H+ → Aminoacetone + CO2 | cytosol | 1.1.1.381 | none (spontaneous) | -
APPLDHr: aminopropanol dehydrogenase reversible | Aminoacetone + H+ + Nicotinamide adenine dinucleotide - reduced ⇌ 1-Aminopropan-2-ol + Nicotinamide adenine dinucleotide | cytosol | 1.1.1.75, 2.3.1.37 | ECBD_4078 | -
HSDy: homoserine dehydrogenase (NADPH) | L-Homoserine + Nicotinamide adenine dinucleotide phosphate ⇌ L-Aspartate 4-semialdehyde + H+ + Nicotinamide adenine dinucleotide phosphate - reduced | cytosol | 1.1.1.3 | ECBD_4083 or ECBD_3616 | -
DHDPS: dihydrodipicolinate synthase | L-Aspartate 4-semialdehyde + Pyruvate → 2,3-Dihydrodipicolinate + 2 H2O + H+ | cytosol | - | ECBD_1211 | -
DHDPRy: dihydrodipicolinate reductase (NADPH) | 2,3-Dihydrodipicolinate + H+ + Nicotinamide adenine dinucleotide phosphate - reduced → Nicotinamide adenine dinucleotide phosphate + 2,3,4,5-Tetrahydrodipicolinate | cytosol | 1.3.1.26 | ECBD_3585 | -
THDPS: tetrahydrodipicolinate succinylase | H2O + Succinyl-CoA + 2,3,4,5-Tetrahydrodipicolinate → Coenzyme A + N-Succinyl-2-L-amino-6-oxoheptanedioate | cytosol | 2.3.1.117 | ECBD_3453 | -
SDPTA: succinyldiaminopimelate transaminase | 2-Oxoglutarate + N-Succinyl-LL-2,6-diaminoheptanedioate ⇌ L-Glutamate + N-Succinyl-2-L-amino-6-oxoheptanedioate | cytosol | 2.6.1.17 | ECBD_0389 | -
HSK: homoserine kinase | ATP + L-Homoserine → ADP + H+ + O-Phospho-L-homoserine | cytosol | 2.7.1.39 | ECBD_3615 | -
THRS: threonine synthase | H2O + O-Phospho-L-homoserine → Phosphate + L-Threonine | cytosol | 4.2.3.1 | ECBD_3614 | -
PTHRpp: phospho-L-threonine phosphatase (periplasmic) | H2O + L-Threonine O-3-phosphate → Phosphate + L-Threonine | periplasm | 3.1.3 | ECBD_3977 | -
SDPDS: succinyl-diaminopimelate desuccinylase | H2O + N-Succinyl-LL-2,6-diaminoheptanedioate → LL-2,6-Diaminoheptanedioate + Succinate | cytosol | 3.5.1.18 | ECBD_1218 | -
DAPE: diaminopimelate epimerase | LL-2,6-Diaminoheptanedioate ⇌ meso-2,6-Diaminoheptanedioate | cytosol | 5.1.1.7 | ECBD_4232 | -
DAPDC: diaminopimelate decarboxylase | meso-2,6-Diaminoheptanedioate + H+ → CO2 + L-Lysine | cytosol | 4.1.1.20 | ECBD_0886 | -
LYSDC: lysine decarboxylase | H+ + L-Lysine → 1,5-Diaminopentane + CO2 | cytosol | 4.1.1.18 | ECBD_3433 | -

Genes: ECBD_4078, ECBD_0309, ECBD_3616, ECBD_4083, ECBD_4013, ECBD_2100, ECBD_0886, ECBD_4232, ECBD_3585, ECBD_1211, ECBD_3615, ECBD_3433, ECBD_3977, ECBD_1218, ECBD_0389, ECBD_3453, ECBD_3614